Path2Models BMID000000140423: Steroid degradation
Organism: Pseudomonas putida (strain GB-1)
6 reactions and 2 genes.
The model assigns no subsystems; reactions are grouped by the KEGG pathway of their KEGG reaction, so a group may be only a fragment of its pathway. Arrows are two-way because the pipeline did not curate directions.

reaction | equation | compartment | EC | gene rule | PMID
4,5:9,10-diseco-3-hydroxy-5,9,17-trioxoandrosta-1(10),2-diene-4-oate hydrolase ( (2Z,4Z)-2-hydroxyhexa-2,4-dienoate-forming) | H2O + 3-Hydroxy-5,9,17-trioxo-4,5:9,10-disecoandrosta-1(10),2-dien-4-oate <-> H(+) + 2-Hydroxy-cis-hex-2,4-dienoate + 9,17-dioxo-1,2,3,4,10,19-hexanorandrostan-5-oate | intracellular | 3.7.1.17 | - | -
3,4-Dihydroxy-9,10-secoandrosta-1,3,5(10)-triene-9,17-dione:oxygen 4,5-oxidoreductase (decyclizing) | H(+) + 3-Hydroxy-5,9,17-trioxo-4,5:9,10-disecoandrosta-1(10),2-dien-4-oate <-> 3,4-dihydroxy-9,10-secoandrosta-1,3,5(10)-triene-9,17-dione + dioxygen | intracellular | 1.13.11.25 | - | -
3-hydroxy-9,10-secoandrosta-1,3,5(10)-triene-9,17-dione,FMNH2:oxygen oxidoreductase | H(+) + H2O + 3,4-dihydroxy-9,10-secoandrosta-1,3,5(10)-triene-9,17-dione + flavin mononucleotide <-> FMNH2 + dioxygen + 3-hydroxy-9,10-secoandrosta-1,3,5(10)-triene-9,17-dione | intracellular | 1.14.14.12 | MetaCyc_GIXB_3563_MONOMER | -
R09885 | 3-hydroxy-9,10-secoandrosta-1,3,5(10)-triene-9,17-dione <-> 9alpha-hydroxyandrosta-1,4-diene-3,17-dione | intracellular | - | - | -
androsta-1,4-diene-3,17-dione,NADH:oxygen oxidoreductase (9alpha-hydroxylating) | H2O + 9alpha-hydroxyandrosta-1,4-diene-3,17-dione + NAD(+) <-> H(+) + NADH(2-) + androsta-1,4-diene-3,17-dione + dioxygen | intracellular | 1.14.13.142 | MetaCyc_GIXB_2682_MONOMER | -
androstenedione:acceptor Delta1-oxidoreductase | androstenedione + an oxidized electron acceptor <-> AH2 + androsta-1,4-diene-3,17-dione | intracellular | 1.3.99.4 | - | -